Tyrosine metabolism in Acidobacterium capsulatum (strain ATCC 51196 / DSM 11244 / JCM 7670)
Subsystem of Path2Models BMID000000141393, a genome-scale metabolic model of Acidobacterium capsulatum (strain ATCC 51196 / DSM 11244 / JCM 7670). It holds 19 reactions and 22 genes.
The model assigns no subsystems; reactions are grouped by the KEGG pathway of their KEGG reaction, so a group may be only a fragment of its pathway. Arrows are two-way because the pipeline did not curate directions.

1. Succinate-semialdehyde:NADP+ oxidoreductase, EC 1.2.1.16, 1.2.1.79
   2 H(+) + succinate(2-) + NADPH <=> 4-oxobutanoate + H2O + NADP(+)  (intracellular)
   Genes: ACP_1322 or MetaCyc_GKF4_1295_MONOMER or MetaCyc_GKF4_1653_MONOMER

2. Succinate-semialdehyde:NAD+ oxidoreductase, EC 1.2.1.16, 1.2.1.24
   2 H(+) + NADH(2-) + succinate(2-) <=> 4-oxobutanoate + H2O + NAD(+)  (intracellular)
   Genes: ACP_1322 or MetaCyc_GKF4_1295_MONOMER

3. 3,4-dihydroxyphenylethyleneglycol:NAD+ oxidoreductase, EC 1.1.1.1
   3,4-dihydroxyphenylethyleneglycol + NAD(+) <=> H(+) + NADH(2-) + 3,4-dihydroxymandelaldehyde  (intracellular)
   Genes: ACP_0589 or ACP_3493 or MetaCyc_GKF4_3439_MONOMER

4. 3,4-Dihydroxymandelaldehyde:NAD+ oxidoreductase, EC 1.2.1.3, 1.2.1.5
   H(+) + H(+) + NADH(2-) + 3,4-dihydroxymandelate <=> 3,4-dihydroxymandelaldehyde + H2O + NAD(+)  (intracellular)
   Genes: MetaCyc_GKF4_1295_MONOMER or MetaCyc_GKF4_1653_MONOMER or MetaCyc_GKF4_1838_MONOMER or MetaCyc_GKF4_2254_MONOMER or MetaCyc_GKF4_3429_MONOMER

5. 4-[(1R)-2-Amino-1-hydroxyethyl]-1,2-benzenediol:oxygen oxidoreductase(deaminating)(flavin-containing), EC 1.4.3.4
   H(+) + H2O + dioxygen + noradrenaline <=> H(+) + NH4(+) + 3,4-dihydroxymandelaldehyde + hydrogen peroxide  (intracellular)
   Genes: MetaCyc_GKF4_953_MONOMER

6. 4-[(1R)-1-Hydroxy-2-(methylamino)ethyl]-1,2-benzenediol:oxygen oxidoreductase(deaminating)(flavin-containing), EC 1.4.3.4
   H2O + R-adrenaline + dioxygen <=> 3,4-dihydroxymandelaldehyde + hydrogen peroxide + methylammonium  (intracellular)
   Genes: MetaCyc_GKF4_953_MONOMER

7. L-Metanephrine:oxygen oxidoreductase (deaminating) (flavin-containing), EC 1.4.3.4
   H(+) + H2O + dioxygen + Metanephrine <=> H(+) + 3-methoxy-4-hydroxyphenylglycolaldehyde + hydrogen peroxide + methylammonium  (intracellular)
   Genes: MetaCyc_GKF4_953_MONOMER

8. 3-Methoxy-4-hydroxyphenylglycolaldehyde:NAD+ oxidoreductase, EC 1.2.1.3, 1.2.1.5
   2 H(+) + NADH(2-) + vanillylmandelate <=> 3-methoxy-4-hydroxyphenylglycolaldehyde + H2O + NAD(+)  (intracellular)
   Genes: MetaCyc_GKF4_1295_MONOMER or MetaCyc_GKF4_1653_MONOMER or MetaCyc_GKF4_1838_MONOMER or MetaCyc_GKF4_2254_MONOMER or MetaCyc_GKF4_3429_MONOMER

9. L-Normetanephrine:oxygen oxidoreductase (deaminating) (copper-containing), EC 1.4.3.4
   H2O + dioxygen + L-Normetanephrine <=> NH4(+) + 3-methoxy-4-hydroxyphenylglycolaldehyde + hydrogen peroxide  (intracellular)
   Genes: MetaCyc_GKF4_953_MONOMER

10. L-Tyrosine:oxygen oxidoreductase (deaminating), EC 1.4.3.2
   H(+) + H2O + dioxygen + L-tyrosine zwitterion <=> H(+) + NH4(+) + 3-(4-hydroxyphenyl)pyruvate + hydrogen peroxide  (intracellular)
   Genes: ACP_2334 or ACP_2339 or ACP_3309

11. 4-Hydroxyphenylpyruvate:oxygen oxidoreductase (hydroxylating,decarboxylating), EC 1.13.11.27
   CO(2) + homogentisate <=> 3-(4-hydroxyphenyl)pyruvate + dioxygen  (intracellular)
   Genes: ACP_3311 or MetaCyc_GKF4_3258_MONOMER

12. L-tyrosine:2-oxoglutarate aminotransferase, EC 2.6.1.1, 2.6.1.5, 2.6.1.57, 2.6.1.9
   2-oxoglutarate + L-tyrosine zwitterion <=> 3-(4-hydroxyphenyl)pyruvate + L-glutamate  (intracellular)
   Genes: ACP_2334 or ACP_3309 or ACP_2339

13. L-tyrosine:pyruvate aminotransferase, EC 2.6.1.58
   pyruvate + L-tyrosine zwitterion <=> 3-(4-hydroxyphenyl)pyruvate + L-alanine zwitterion  (intracellular)
   Genes: ACP_2334 or ACP_2339 or ACP_3309

14. Homogentisate:oxygen 1,2-oxidoreductase (decyclizing), EC 1.13.11.5
   H(+) + 4-maleylacetoacetate <=> homogentisate + dioxygen  (intracellular)
   Genes: ACP_0313 or MetaCyc_GKF4_309_MONOMER

15. 4-(2-Aminoethyl)-1,2-benzenediol:oxygen oxidoreductase(deaminating)(flavin-containing), EC 1.4.3.21, 1.4.3.4, 1.4.3.6, 1.4.9.2
   H2O + dopamine + dioxygen <=> 3,4-dihydroxyphenylacetaldehyde + NH4(+) + hydrogen peroxide  (intracellular)
   Genes: MetaCyc_GKF4_953_MONOMER

16. 3,4-Dihydroxyphenylacetaldehyde:NAD+ oxidoreductase, EC 1.2.1.29, 1.2.1.3, 1.2.1.5
   2 H(+) + NADH(2-) + (3,4-dihydroxyphenyl)acetate <=> 3,4-dihydroxyphenylacetaldehyde + H2O + NAD(+)  (intracellular)
   Genes: MetaCyc_GKF4_1295_MONOMER or MetaCyc_GKF4_1653_MONOMER or MetaCyc_GKF4_1838_MONOMER or MetaCyc_GKF4_2254_MONOMER or MetaCyc_GKF4_3429_MONOMER

17. 4-Hydroxyphenylethanol:NAD+ oxidoreductase, EC 1.1.1.1, 1.1.1.90
   H(+) + NADH(2-) + (4-hydroxyphenyl)acetaldehyde <=> 2-(4-hydroxyphenyl)ethanol + NAD(+)  (intracellular)
   Genes: MetaCyc_GKF4_3439_MONOMER

18. 4-fumarylacetoacetate fumarylhydrolase, EC 3.7.1.2
   H2O + 4-fumarylacetoacetate(2-) <=> H(+) + acetoacetate + fumarate(2-)  (intracellular)
   Genes: ACP_0315 or MetaCyc_GKF4_2584_MONOMER or MetaCyc_GKF4_3231_MONOMER or MetaCyc_GKF4_311_MONOMER

19. 3,4-Dihydroxy-L-phenylalanine carboxy-lyase, EC 4.1.1.25, 4.1.1.28
   H(+) + L-dopa zwitterion <=> CO(2) + dopamine  (intracellular)
   Genes: MetaCyc_GKF4_2972_MONOMER